Path2Models BMID000000141164: Riboflavin metabolism
Organism: Francisella tularensis subsp. tularensis (strain FSC 198)
10 reactions and 6 genes.
The model assigns no subsystems; reactions are grouped by the KEGG pathway of their KEGG reaction, so a group may be only a fragment of its pathway. Arrows are two-way because the pipeline did not curate directions.

1. ATP:FMN adenylyltransferase, EC 2.7.7.2
   H(+) + ATP + flavin mononucleotide <=> diphosphate(3-) + FAD  (intracellular)
   Genes: FTF0916c

2. GTP 7,8-8,9-dihydrolase (diphosphate-forming), EC 3.5.4.25
   3 H2O + GTP <=> 2 H(+) + diphosphate(3-) + formate + 2,5-diamino-4-hydroxy-6-(5-phosphonatoribosylamino)pyrimidine(3-)  (intracellular)
   Genes: FTF1673

3. 2,5-Diamino-6-hydroxy-4-(5-phosphoribosylamino)-pyrimidine 2-aminohydrolase, EC 3.5.4.26
   H(+) + H2O + 2,5-diamino-4-hydroxy-6-(5-phosphonatoribosylamino)pyrimidine(3-) <=> NH4(+) + 5-amino-6-(5-phospho-D-ribosylamino)uracil  (intracellular)
   Genes: FTF1671

4. 5-amino-6-(5-phosphoribitylamino)uracil:NADP+ 1'-oxidoreductase, EC 1.1.1.193
   H(+) + 5-amino-6-(5-phospho-D-ribosylamino)uracil + NADPH <=> 5-amino-6-(5-phospho-D-ribitylamino)uracil + NADP(+)  (intracellular)
   Genes: FTF1671

5. D-ribulose 5-phosphate formate-lyase (L-3,4-dihydroxybutan-2-one 4-phosphate-forming), EC 4.1.99.12
   H(+) + 1-deoxy-L-glycero-tetrulose 4-phosphate + formate <=> D-ribulose 5-phosphate(2-)  (intracellular)
   Genes: FTF1673

6. riboflavin-5-phosphate phosphohydrolase (acid optimum), EC 3.1.3.-, 3.1.3.2
   H2O + flavin mononucleotide <=> riboflavin + phosphate  (intracellular)
   Genes: FTF0156

7. ATP:riboflavin 5'-phosphotransferase, EC 2.7.1.26
   H(+) + flavin mononucleotide + ADP <=> riboflavin + ATP  (intracellular)
   Genes: FTF0916c

8. 6,7-Dimethyl-8-(1-D-ribityl)lumazine:6,7-dimethyl-8-(1-D-ribityl)lumazine 2,3-butanediyltransferase, EC 2.5.1.9
   H(+) + riboflavin + 5-amino-6-(D-ribitylamino)uracil <=> H(+) + 2 6,7-dimethyl-8-(1-D-ribityl)lumazine  (intracellular)
   Genes: FTF1672

9. 5-amino-6-(D-ribitylamino)uracil butanedionetransferase, EC 2.5.1.78, 2.5.1.9
   H(+) + 6,7-dimethyl-8-(1-D-ribityl)lumazine + 2 H2O + phosphate <=> H(+) + 1-deoxy-L-glycero-tetrulose 4-phosphate + 5-amino-6-(D-ribitylamino)uracil  (intracellular)
   Genes: FTF1674

10. CTP:riboflavin 5'-phosphotransferase, EC 2.7.1.161
   H(+) + CDP + flavin mononucleotide <=> riboflavin + CTP(3-)  (intracellular)
   Genes: FTF0916c